Cardiolipin Biosynthesis CL(8:0/i-12:0/16:0/i-21:0) (SMP0428622, PW442996)

Organism: Mus musculus
Category: Metabolite Pathway / Metabolic
Propagated by homology from PW380203

Reactions among these elements
1. Dihydroxyacetone phosphate + NADH => Glycerol 3-phosphate + NAD; catalyst: Glycerol-3-phosphate dehydrogenase [NAD(+)], cytoplasmic (Gpd1)
2. Octanoyl-CoA + Glycerol 3-phosphate => Coenzyme A + LysoPA(8:0/0:0); catalyst: Glycerol-3-phosphate acyltransferase (Gpam)
3. LysoPA(8:0/0:0) + Isododecanoyl-CoA => Coenzyme A + PA(8:0/i-12:0); catalyst: 1-Acyl-sn-glycerol-3-phosphate acyltransferase epsilon

Proteins
Glycerol-3-phosphate dehydrogenase [NAD(+)], cytoplasmic (Gpd1, P13707); Glycerol-3-phosphate dehydrogenase [NAD(+)], cytoplasmic (Gpd1, Q5DTS5); 1-Acyl-sn-glycerol-3-phosphate acyltransferase epsilon (Agpat5, Q9D1E8); 1-acyl-sn-glycerol-3-phosphate acyltransferase epsilon (Agpat5, Q8CGN6); Phosphatidate cytidylyltransferase 2 (Cds2, Q99L43); Phosphatidate cytidylyltransferase 2 (Cds2, Q6NSU1); CDP-diacylglycerol--glycerol-3-phosphate 3-phosphatidyltransferase, mitochondrial (Pgs1, Q8BHF7); CDP-diacylglycerol--glycerol-3-phosphate 3-phosphatidyltransferase, mitochondrial (Pgs1, Q8R4R7); Phosphatidylglycerophosphatase and protein-tyrosine phosphatase 1 (Ptpmt1, Q66GT5); Phosphatidylglycerophosphatase and protein-tyrosine phosphatase 1 (Ptpmt1, Q9D622); Glycerol-3-phosphate acyltransferase; Cardiolipin synthase

Genes in the diagram
Gpam, Crls1

Metabolites
Coenzyme A; Cytidine monophosphate; Cytidine triphosphate; Dihydroxyacetone phosphate; Glycerol 3-phosphate; Hydrogen Ion; Isododecanoyl-CoA; LysoPA(8:0/0:0); NAD; NADH; Octanoyl-CoA; PA(8:0/i-12:0); PG(16:0/16:0); Phosphate; Pyrophosphate; Water

Summary
Cardiolipin (CL) is an important component of the inner mitochondrial membrane where it constitutes about 20% of the total lipid composition. It is essential for the optimal function of numerous enzymes that are involved in mitochondrial energy metabolism (Wikipedia). Cardiolipin biosynthesis occurs mainly in the mitochondria, but there also exists an alternative synthesis route for CDP-diacylglycerol that takes place in the endoplasmic reticulum. This second route may supplement this pathway. All membrane-localized enzymes are coloured dark green in the image. First, dihydroxyacetone phosphate (or glycerone phosphate) from glycolysis is used by the cytosolic enzyme glycerol-3-phosphate dehydrogenase [NAD(+)] to synthesize sn-glycerol 3-phosphate. Second, the mitochondrial outer membrane enzyme glycerol-3-phosphate acyltransferase esterifies an acyl-group to the sn-1 position of sn-glycerol 3-phosphate to form 1-acyl-sn-glycerol 3-phosphate (lysophosphatidic acid or LPA). Third, the enzyme 1-acyl-sn-glycerol-3-phosphate acyltransferase converts LPA into phosphatidic acid (PA or 1,2-diacyl-sn-glycerol 3-phosphate) by esterifying an acyl-group to the sn-2 position of the glycerol backbone. PA is then transferred to the inner mitochondrial membrane to continue cardiolipin synthesis. Fourth, magnesium-dependent phosphatidate cytidylyltransferase catalyzes the conversion of PA into CDP-diacylglycerol. Fifth, CDP-diacylglycerol--glycerol-3-phosphate 3-phosphatidyltransferase synthesizes phosphatidylglycerophosphate (PGP). Sixth, phosphatidylglycerophosphatase and protein-tyrosine phosphatase dephosphorylates PGP to form phosphatidylglycerol (PG). Last, cardiolipin synthase catalyzes the synthesis of cardiolipin by transferring a phosphatidyl group from a second CDP-diacylglycerol to PG. It requires a divalent metal cation cofactor.

References
PMID 3027100, PMID 3755721, PMID 3015943, PMID 1721057, PMID 16682971, PMID 16141072